modelSCE_PH20 (edkerk/pcSecYeastSpecies): Reactions with no subsystem (part 91 of 132)
Organism: Saccharomyces cerevisiae S288C
21264 reactions and 874 genes.

reaction | equation | compartment | EC | gene rule | PMID
r_YBR204C_peptide_translation | 1506 H2O + 753 ATP + 753 GTP + 18 Ala-tRNA(Ala) + 14 Arg-tRNA(Arg) + 22 Asn-tRNA(Asn) + 24 Asp-tRNA(Asp) + 9 Cys-tRNA(Cys) + 18 Gln-tRNA(Gln) + 25 Glu-tRNA(Glu) + 18 Gly-tRNA(Gly) + 10 His-tRNA(His) + 23 Ile-tRNA(Ile) + 40 Leu-tRNA(Leu) + 30 Lys-tRNA(Lys) + 7 Met-tRNA(Met) + 23 Phe-tRNA(Phe) + 15 Pro-tRNA(Pro) + 19 Ser-tRNA(Ser) + 14 Thr-tRNA(Thr) + 8 Trp-tRNA(Trp) + 10 Tyr-tRNA(Tyr) + 29 Val-tRNA(Val) -> 1506 H+ + 1506 phosphate + 753 ADP + 753 GDP + 18 tRNA(Ala) + 14 tRNA(Arg) + 22 tRNA(Asn) + 24 tRNA(Asp) + 9 tRNA(Cys) + 18 tRNA(Gln) + 25 tRNA(Glu) + 18 tRNA(Gly) + 10 tRNA(His) + 23 tRNA(Ile) + 40 tRNA(Leu) + 30 tRNA(Lys) + 7 tRNA(Met) + 23 tRNA(Phe) + 15 tRNA(Pro) + 19 tRNA(Ser) + 14 tRNA(Thr) + 8 tRNA(Trp) + 10 tRNA(Tyr) + 29 tRNA(Val) + YBR204C_peptide | cytoplasm | - | - | -
r_YBR205W_peptide_translation | 1622 H2O + 811 ATP + 811 GTP + 12 Ala-tRNA(Ala) + 20 Arg-tRNA(Arg) + 15 Asn-tRNA(Asn) + 30 Asp-tRNA(Asp) + 7 Cys-tRNA(Cys) + 8 Gln-tRNA(Gln) + 18 Glu-tRNA(Glu) + 22 Gly-tRNA(Gly) + 14 His-tRNA(His) + 27 Ile-tRNA(Ile) + 29 Leu-tRNA(Leu) + 36 Lys-tRNA(Lys) + 10 Met-tRNA(Met) + 34 Phe-tRNA(Phe) + 20 Pro-tRNA(Pro) + 35 Ser-tRNA(Ser) + 18 Thr-tRNA(Thr) + 11 Trp-tRNA(Trp) + 19 Tyr-tRNA(Tyr) + 20 Val-tRNA(Val) -> 1622 H+ + 1622 phosphate + 811 ADP + 811 GDP + 12 tRNA(Ala) + 20 tRNA(Arg) + 15 tRNA(Asn) + 30 tRNA(Asp) + 7 tRNA(Cys) + 8 tRNA(Gln) + 18 tRNA(Glu) + 22 tRNA(Gly) + 14 tRNA(His) + 27 tRNA(Ile) + 29 tRNA(Leu) + 36 tRNA(Lys) + 10 tRNA(Met) + 34 tRNA(Phe) + 20 tRNA(Pro) + 35 tRNA(Ser) + 18 tRNA(Thr) + 11 tRNA(Trp) + 19 tRNA(Tyr) + 20 tRNA(Val) + YBR205W_peptide | cytoplasm | - | - | -
r_YBR208C_peptide_translation | 7346 H2O + 3673 ATP + 3673 GTP + 127 Ala-tRNA(Ala) + 74 Arg-tRNA(Arg) + 82 Asn-tRNA(Asn) + 97 Asp-tRNA(Asp) + 31 Cys-tRNA(Cys) + 60 Gln-tRNA(Gln) + 127 Glu-tRNA(Glu) + 144 Gly-tRNA(Gly) + 23 His-tRNA(His) + 127 Ile-tRNA(Ile) + 156 Leu-tRNA(Leu) + 117 Lys-tRNA(Lys) + 27 Met-tRNA(Met) + 72 Phe-tRNA(Phe) + 102 Pro-tRNA(Pro) + 144 Ser-tRNA(Ser) + 95 Thr-tRNA(Thr) + 22 Trp-tRNA(Trp) + 65 Tyr-tRNA(Tyr) + 144 Val-tRNA(Val) -> 7346 H+ + 7346 phosphate + 3673 ADP + 3673 GDP + 127 tRNA(Ala) + 74 tRNA(Arg) + 82 tRNA(Asn) + 97 tRNA(Asp) + 31 tRNA(Cys) + 60 tRNA(Gln) + 127 tRNA(Glu) + 144 tRNA(Gly) + 23 tRNA(His) + 127 tRNA(Ile) + 156 tRNA(Leu) + 117 tRNA(Lys) + 27 tRNA(Met) + 72 tRNA(Phe) + 102 tRNA(Pro) + 144 tRNA(Ser) + 95 tRNA(Thr) + 22 tRNA(Trp) + 65 tRNA(Tyr) + 144 tRNA(Val) + YBR208C_peptide | cytoplasm | - | - | -
r_YBR213W_peptide_translation | 1102 H2O + 551 ATP + 551 GTP + 11 Ala-tRNA(Ala) + 19 Arg-tRNA(Arg) + 11 Asn-tRNA(Asn) + 26 Asp-tRNA(Asp) + 8 Cys-tRNA(Cys) + 12 Gln-tRNA(Gln) + 17 Glu-tRNA(Glu) + 15 Gly-tRNA(Gly) + 6 His-tRNA(His) + 20 Ile-tRNA(Ile) + 35 Leu-tRNA(Leu) + 20 Lys-tRNA(Lys) + 6 Met-tRNA(Met) + 13 Phe-tRNA(Phe) + 13 Pro-tRNA(Pro) + 11 Ser-tRNA(Ser) + 8 Thr-tRNA(Thr) + 3 Trp-tRNA(Trp) + 10 Tyr-tRNA(Tyr) + 11 Val-tRNA(Val) -> 1102 H+ + 1102 phosphate + 551 ADP + 551 GDP + 11 tRNA(Ala) + 19 tRNA(Arg) + 11 tRNA(Asn) + 26 tRNA(Asp) + 8 tRNA(Cys) + 12 tRNA(Gln) + 17 tRNA(Glu) + 15 tRNA(Gly) + 6 tRNA(His) + 20 tRNA(Ile) + 35 tRNA(Leu) + 20 tRNA(Lys) + 6 tRNA(Met) + 13 tRNA(Phe) + 13 tRNA(Pro) + 11 tRNA(Ser) + 8 tRNA(Thr) + 3 tRNA(Trp) + 10 tRNA(Tyr) + 11 tRNA(Val) + YBR213W_peptide | cytoplasm | - | - | -
r_YBR218C_peptide_translation | 4726 H2O + 2363 ATP + 2363 GTP + 102 Ala-tRNA(Ala) + 65 Arg-tRNA(Arg) + 46 Asn-tRNA(Asn) + 75 Asp-tRNA(Asp) + 12 Cys-tRNA(Cys) + 48 Gln-tRNA(Gln) + 75 Glu-tRNA(Glu) + 90 Gly-tRNA(Gly) + 30 His-tRNA(His) + 73 Ile-tRNA(Ile) + 109 Leu-tRNA(Leu) + 69 Lys-tRNA(Lys) + 26 Met-tRNA(Met) + 43 Phe-tRNA(Phe) + 55 Pro-tRNA(Pro) + 65 Ser-tRNA(Ser) + 62 Thr-tRNA(Thr) + 8 Trp-tRNA(Trp) + 32 Tyr-tRNA(Tyr) + 96 Val-tRNA(Val) -> 4726 H+ + 4726 phosphate + 2363 ADP + 2363 GDP + 102 tRNA(Ala) + 65 tRNA(Arg) + 46 tRNA(Asn) + 75 tRNA(Asp) + 12 tRNA(Cys) + 48 tRNA(Gln) + 75 tRNA(Glu) + 90 tRNA(Gly) + 30 tRNA(His) + 73 tRNA(Ile) + 109 tRNA(Leu) + 69 tRNA(Lys) + 26 tRNA(Met) + 43 tRNA(Phe) + 55 tRNA(Pro) + 65 tRNA(Ser) + 62 tRNA(Thr) + 8 tRNA(Trp) + 32 tRNA(Tyr) + 96 tRNA(Val) + YBR218C_peptide | cytoplasm | - | - | -
r_YBR221C_peptide_translation | 1470 H2O + 735 ATP + 735 GTP + 40 Ala-tRNA(Ala) + 19 Arg-tRNA(Arg) + 11 Asn-tRNA(Asn) + 17 Asp-tRNA(Asp) + Cys-tRNA(Cys) + 10 Gln-tRNA(Gln) + 30 Glu-tRNA(Glu) + 23 Gly-tRNA(Gly) + 4 His-tRNA(His) + 20 Ile-tRNA(Ile) + 28 Leu-tRNA(Leu) + 19 Lys-tRNA(Lys) + 9 Met-tRNA(Met) + 20 Phe-tRNA(Phe) + 20 Pro-tRNA(Pro) + 27 Ser-tRNA(Ser) + 23 Thr-tRNA(Thr) + Trp-tRNA(Trp) + 12 Tyr-tRNA(Tyr) + 33 Val-tRNA(Val) -> 1470 H+ + 1470 phosphate + 735 ADP + 735 GDP + 40 tRNA(Ala) + 19 tRNA(Arg) + 11 tRNA(Asn) + 17 tRNA(Asp) + tRNA(Cys) + 10 tRNA(Gln) + 30 tRNA(Glu) + 23 tRNA(Gly) + 4 tRNA(His) + 20 tRNA(Ile) + 28 tRNA(Leu) + 19 tRNA(Lys) + 9 tRNA(Met) + 20 tRNA(Phe) + 20 tRNA(Pro) + 27 tRNA(Ser) + 23 tRNA(Thr) + tRNA(Trp) + 12 tRNA(Tyr) + 33 tRNA(Val) + YBR221C_peptide | cytoplasm | - | - | -
r_YBR222C_peptide_translation | 2178 H2O + 1089 ATP + 1089 GTP + 35 Ala-tRNA(Ala) + 22 Arg-tRNA(Arg) + 35 Asn-tRNA(Asn) + 24 Asp-tRNA(Asp) + 5 Cys-tRNA(Cys) + 13 Gln-tRNA(Gln) + 25 Glu-tRNA(Glu) + 32 Gly-tRNA(Gly) + 12 His-tRNA(His) + 29 Ile-tRNA(Ile) + 43 Leu-tRNA(Leu) + 40 Lys-tRNA(Lys) + 15 Met-tRNA(Met) + 35 Phe-tRNA(Phe) + 35 Pro-tRNA(Pro) + 36 Ser-tRNA(Ser) + 41 Thr-tRNA(Thr) + 2 Trp-tRNA(Trp) + 18 Tyr-tRNA(Tyr) + 47 Val-tRNA(Val) -> 2178 H+ + 2178 phosphate + 1089 ADP + 1089 GDP + 35 tRNA(Ala) + 22 tRNA(Arg) + 35 tRNA(Asn) + 24 tRNA(Asp) + 5 tRNA(Cys) + 13 tRNA(Gln) + 25 tRNA(Glu) + 32 tRNA(Gly) + 12 tRNA(His) + 29 tRNA(Ile) + 43 tRNA(Leu) + 40 tRNA(Lys) + 15 tRNA(Met) + 35 tRNA(Phe) + 35 tRNA(Pro) + 36 tRNA(Ser) + 41 tRNA(Thr) + 2 tRNA(Trp) + 18 tRNA(Tyr) + 47 tRNA(Val) + YBR222C_peptide | cytoplasm | - | - | -
r_YBR229C_peptide_translation | 3822 H2O + 1911 ATP + 1911 GTP + 44 Ala-tRNA(Ala) + 34 Arg-tRNA(Arg) + 64 Asn-tRNA(Asn) + 61 Asp-tRNA(Asp) + 6 Cys-tRNA(Cys) + 26 Gln-tRNA(Gln) + 56 Glu-tRNA(Glu) + 42 Gly-tRNA(Gly) + 35 His-tRNA(His) + 77 Ile-tRNA(Ile) + 76 Leu-tRNA(Leu) + 57 Lys-tRNA(Lys) + 25 Met-tRNA(Met) + 64 Phe-tRNA(Phe) + 50 Pro-tRNA(Pro) + 73 Ser-tRNA(Ser) + 58 Thr-tRNA(Thr) + 20 Trp-tRNA(Trp) + 39 Tyr-tRNA(Tyr) + 48 Val-tRNA(Val) -> 3822 H+ + 3822 phosphate + 1911 ADP + 1911 GDP + 44 tRNA(Ala) + 34 tRNA(Arg) + 64 tRNA(Asn) + 61 tRNA(Asp) + 6 tRNA(Cys) + 26 tRNA(Gln) + 56 tRNA(Glu) + 42 tRNA(Gly) + 35 tRNA(His) + 77 tRNA(Ile) + 76 tRNA(Leu) + 57 tRNA(Lys) + 25 tRNA(Met) + 64 tRNA(Phe) + 50 tRNA(Pro) + 73 tRNA(Ser) + 58 tRNA(Thr) + 20 tRNA(Trp) + 39 tRNA(Tyr) + 48 tRNA(Val) + YBR229C_peptide | cytoplasm | - | - | -
r_YBR235W_peptide_translation | 4486 H2O + 2243 ATP + 2243 GTP + 64 Ala-tRNA(Ala) + 44 Arg-tRNA(Arg) + 52 Asn-tRNA(Asn) + 49 Asp-tRNA(Asp) + 16 Cys-tRNA(Cys) + 48 Gln-tRNA(Gln) + 39 Glu-tRNA(Glu) + 75 Gly-tRNA(Gly) + 17 His-tRNA(His) + 83 Ile-tRNA(Ile) + 127 Leu-tRNA(Leu) + 56 Lys-tRNA(Lys) + 28 Met-tRNA(Met) + 62 Phe-tRNA(Phe) + 57 Pro-tRNA(Pro) + 99 Ser-tRNA(Ser) + 82 Thr-tRNA(Thr) + 15 Trp-tRNA(Trp) + 31 Tyr-tRNA(Tyr) + 77 Val-tRNA(Val) -> 4486 H+ + 4486 phosphate + 2243 ADP + 2243 GDP + 64 tRNA(Ala) + 44 tRNA(Arg) + 52 tRNA(Asn) + 49 tRNA(Asp) + 16 tRNA(Cys) + 48 tRNA(Gln) + 39 tRNA(Glu) + 75 tRNA(Gly) + 17 tRNA(His) + 83 tRNA(Ile) + 127 tRNA(Leu) + 56 tRNA(Lys) + 28 tRNA(Met) + 62 tRNA(Phe) + 57 tRNA(Pro) + 99 tRNA(Ser) + 82 tRNA(Thr) + 15 tRNA(Trp) + 31 tRNA(Tyr) + 77 tRNA(Val) + YBR235W_peptide | cytoplasm | - | - | -
r_YBR241C_peptide_translation | 1958 H2O + 979 ATP + 979 GTP + 44 Ala-tRNA(Ala) + 16 Arg-tRNA(Arg) + 16 Asn-tRNA(Asn) + 12 Asp-tRNA(Asp) + 8 Cys-tRNA(Cys) + 19 Gln-tRNA(Gln) + 19 Glu-tRNA(Glu) + 42 Gly-tRNA(Gly) + 9 His-tRNA(His) + 41 Ile-tRNA(Ile) + 51 Leu-tRNA(Leu) + 14 Lys-tRNA(Lys) + 13 Met-tRNA(Met) + 25 Phe-tRNA(Phe) + 19 Pro-tRNA(Pro) + 42 Ser-tRNA(Ser) + 31 Thr-tRNA(Thr) + 11 Trp-tRNA(Trp) + 24 Tyr-tRNA(Tyr) + 33 Val-tRNA(Val) -> 1958 H+ + 1958 phosphate + 979 ADP + 979 GDP + 44 tRNA(Ala) + 16 tRNA(Arg) + 16 tRNA(Asn) + 12 tRNA(Asp) + 8 tRNA(Cys) + 19 tRNA(Gln) + 19 tRNA(Glu) + 42 tRNA(Gly) + 9 tRNA(His) + 41 tRNA(Ile) + 51 tRNA(Leu) + 14 tRNA(Lys) + 13 tRNA(Met) + 25 tRNA(Phe) + 19 tRNA(Pro) + 42 tRNA(Ser) + 31 tRNA(Thr) + 11 tRNA(Trp) + 24 tRNA(Tyr) + 33 tRNA(Val) + YBR241C_peptide | cytoplasm | - | - | -
r_YBR243C_peptide_translation | 1798 H2O + 899 ATP + 899 GTP + 29 Ala-tRNA(Ala) + 16 Arg-tRNA(Arg) + 18 Asn-tRNA(Asn) + 18 Asp-tRNA(Asp) + 10 Cys-tRNA(Cys) + 5 Gln-tRNA(Gln) + 13 Glu-tRNA(Glu) + 32 Gly-tRNA(Gly) + 10 His-tRNA(His) + 41 Ile-tRNA(Ile) + 65 Leu-tRNA(Leu) + 21 Lys-tRNA(Lys) + 16 Met-tRNA(Met) + 31 Phe-tRNA(Phe) + 25 Pro-tRNA(Pro) + 24 Ser-tRNA(Ser) + 17 Thr-tRNA(Thr) + 8 Trp-tRNA(Trp) + 19 Tyr-tRNA(Tyr) + 31 Val-tRNA(Val) -> 1798 H+ + 1798 phosphate + 899 ADP + 899 GDP + 29 tRNA(Ala) + 16 tRNA(Arg) + 18 tRNA(Asn) + 18 tRNA(Asp) + 10 tRNA(Cys) + 5 tRNA(Gln) + 13 tRNA(Glu) + 32 tRNA(Gly) + 10 tRNA(His) + 41 tRNA(Ile) + 65 tRNA(Leu) + 21 tRNA(Lys) + 16 tRNA(Met) + 31 tRNA(Phe) + 25 tRNA(Pro) + 24 tRNA(Ser) + 17 tRNA(Thr) + 8 tRNA(Trp) + 19 tRNA(Tyr) + 31 tRNA(Val) + YBR243C_peptide | cytoplasm | - | - | -
r_YBR244W_peptide_translation | 654 H2O + 327 ATP + 327 GTP + 3 Ala-tRNA(Ala) + Arg-tRNA(Arg) + 8 Asn-tRNA(Asn) + 9 Asp-tRNA(Asp) + 4 Cys-tRNA(Cys) + 11 Gln-tRNA(Gln) + 10 Glu-tRNA(Glu) + 13 Gly-tRNA(Gly) + 7 Ile-tRNA(Ile) + 15 Leu-tRNA(Leu) + 22 Lys-tRNA(Lys) + 3 Met-tRNA(Met) + 13 Phe-tRNA(Phe) + 5 Pro-tRNA(Pro) + 14 Ser-tRNA(Ser) + 6 Thr-tRNA(Thr) + Trp-tRNA(Trp) + 7 Tyr-tRNA(Tyr) + 11 Val-tRNA(Val) -> 654 H+ + 654 phosphate + 327 ADP + 327 GDP + 3 tRNA(Ala) + tRNA(Arg) + 8 tRNA(Asn) + 9 tRNA(Asp) + 4 tRNA(Cys) + 11 tRNA(Gln) + 10 tRNA(Glu) + 13 tRNA(Gly) + 7 tRNA(Ile) + 15 tRNA(Leu) + 22 tRNA(Lys) + 3 tRNA(Met) + 13 tRNA(Phe) + 5 tRNA(Pro) + 14 tRNA(Ser) + 6 tRNA(Thr) + tRNA(Trp) + 7 tRNA(Tyr) + 11 tRNA(Val) + YBR244W_peptide | cytoplasm | - | - | -
r_YBR248C_peptide_translation | 2214 H2O + 1107 ATP + 1107 GTP + 37 Ala-tRNA(Ala) + 20 Arg-tRNA(Arg) + 30 Asn-tRNA(Asn) + 34 Asp-tRNA(Asp) + 9 Cys-tRNA(Cys) + 16 Gln-tRNA(Gln) + 43 Glu-tRNA(Glu) + 50 Gly-tRNA(Gly) + 9 His-tRNA(His) + 33 Ile-tRNA(Ile) + 44 Leu-tRNA(Leu) + 43 Lys-tRNA(Lys) + 7 Met-tRNA(Met) + 24 Phe-tRNA(Phe) + 25 Pro-tRNA(Pro) + 34 Ser-tRNA(Ser) + 22 Thr-tRNA(Thr) + 4 Trp-tRNA(Trp) + 25 Tyr-tRNA(Tyr) + 44 Val-tRNA(Val) -> 2214 H+ + 2214 phosphate + 1107 ADP + 1107 GDP + 37 tRNA(Ala) + 20 tRNA(Arg) + 30 tRNA(Asn) + 34 tRNA(Asp) + 9 tRNA(Cys) + 16 tRNA(Gln) + 43 tRNA(Glu) + 50 tRNA(Gly) + 9 tRNA(His) + 33 tRNA(Ile) + 44 tRNA(Leu) + 43 tRNA(Lys) + 7 tRNA(Met) + 24 tRNA(Phe) + 25 tRNA(Pro) + 34 tRNA(Ser) + 22 tRNA(Thr) + 4 tRNA(Trp) + 25 tRNA(Tyr) + 44 tRNA(Val) + YBR248C_peptide | cytoplasm | - | - | -
r_YBR249C_peptide_translation | 1486 H2O + 743 ATP + 743 GTP + 37 Ala-tRNA(Ala) + 17 Arg-tRNA(Arg) + 24 Asn-tRNA(Asn) + 20 Asp-tRNA(Asp) + 5 Cys-tRNA(Cys) + 14 Gln-tRNA(Gln) + 22 Glu-tRNA(Glu) + 35 Gly-tRNA(Gly) + 8 His-tRNA(His) + 25 Ile-tRNA(Ile) + 31 Leu-tRNA(Leu) + 23 Lys-tRNA(Lys) + 9 Met-tRNA(Met) + 9 Phe-tRNA(Phe) + 15 Pro-tRNA(Pro) + 21 Ser-tRNA(Ser) + 22 Thr-tRNA(Thr) + 2 Trp-tRNA(Trp) + 7 Tyr-tRNA(Tyr) + 25 Val-tRNA(Val) -> 1486 H+ + 1486 phosphate + 743 ADP + 743 GDP + 37 tRNA(Ala) + 17 tRNA(Arg) + 24 tRNA(Asn) + 20 tRNA(Asp) + 5 tRNA(Cys) + 14 tRNA(Gln) + 22 tRNA(Glu) + 35 tRNA(Gly) + 8 tRNA(His) + 25 tRNA(Ile) + 31 tRNA(Leu) + 23 tRNA(Lys) + 9 tRNA(Met) + 9 tRNA(Phe) + 15 tRNA(Pro) + 21 tRNA(Ser) + 22 tRNA(Thr) + 2 tRNA(Trp) + 7 tRNA(Tyr) + 25 tRNA(Val) + YBR249C_peptide | cytoplasm | - | - | -
r_YBR252W_peptide_translation | 594 H2O + 297 ATP + 297 GTP + 16 Ala-tRNA(Ala) + 7 Arg-tRNA(Arg) + 3 Asn-tRNA(Asn) + 11 Asp-tRNA(Asp) + 7 Gln-tRNA(Gln) + 4 Glu-tRNA(Glu) + 17 Gly-tRNA(Gly) + His-tRNA(His) + 11 Ile-tRNA(Ile) + 7 Leu-tRNA(Leu) + 8 Lys-tRNA(Lys) + 4 Met-tRNA(Met) + 4 Phe-tRNA(Phe) + 4 Pro-tRNA(Pro) + 12 Ser-tRNA(Ser) + 12 Thr-tRNA(Thr) + 4 Tyr-tRNA(Tyr) + 16 Val-tRNA(Val) -> 594 H+ + 594 phosphate + 297 ADP + 297 GDP + 16 tRNA(Ala) + 7 tRNA(Arg) + 3 tRNA(Asn) + 11 tRNA(Asp) + 7 tRNA(Gln) + 4 tRNA(Glu) + 17 tRNA(Gly) + tRNA(His) + 11 tRNA(Ile) + 7 tRNA(Leu) + 8 tRNA(Lys) + 4 tRNA(Met) + 4 tRNA(Phe) + 4 tRNA(Pro) + 12 tRNA(Ser) + 12 tRNA(Thr) + 4 tRNA(Tyr) + 16 tRNA(Val) + YBR252W_peptide | cytoplasm | - | - | -
r_YBR256C_peptide_translation | 958 H2O + 479 ATP + 479 GTP + 6 Ala-tRNA(Ala) + 7 Arg-tRNA(Arg) + 17 Asn-tRNA(Asn) + 14 Asp-tRNA(Asp) + 4 Cys-tRNA(Cys) + 11 Gln-tRNA(Gln) + 15 Glu-tRNA(Glu) + 22 Gly-tRNA(Gly) + 4 His-tRNA(His) + 28 Ile-tRNA(Ile) + 14 Leu-tRNA(Leu) + 14 Lys-tRNA(Lys) + 6 Met-tRNA(Met) + 9 Phe-tRNA(Phe) + 5 Pro-tRNA(Pro) + 18 Ser-tRNA(Ser) + 16 Thr-tRNA(Thr) + Trp-tRNA(Trp) + 6 Tyr-tRNA(Tyr) + 22 Val-tRNA(Val) -> 958 H+ + 958 phosphate + 479 ADP + 479 GDP + 6 tRNA(Ala) + 7 tRNA(Arg) + 17 tRNA(Asn) + 14 tRNA(Asp) + 4 tRNA(Cys) + 11 tRNA(Gln) + 15 tRNA(Glu) + 22 tRNA(Gly) + 4 tRNA(His) + 28 tRNA(Ile) + 14 tRNA(Leu) + 14 tRNA(Lys) + 6 tRNA(Met) + 9 tRNA(Phe) + 5 tRNA(Pro) + 18 tRNA(Ser) + 16 tRNA(Thr) + tRNA(Trp) + 6 tRNA(Tyr) + 22 tRNA(Val) + YBR256C_peptide | cytoplasm | - | - | -
r_YBR263W_peptide_translation | 1966 H2O + 983 ATP + 983 GTP + 39 Ala-tRNA(Ala) + 20 Arg-tRNA(Arg) + 18 Asn-tRNA(Asn) + 21 Asp-tRNA(Asp) + 4 Cys-tRNA(Cys) + 19 Gln-tRNA(Gln) + 28 Glu-tRNA(Glu) + 43 Gly-tRNA(Gly) + 14 His-tRNA(His) + 29 Ile-tRNA(Ile) + 44 Leu-tRNA(Leu) + 35 Lys-tRNA(Lys) + 15 Met-tRNA(Met) + 18 Phe-tRNA(Phe) + 25 Pro-tRNA(Pro) + 43 Ser-tRNA(Ser) + 25 Thr-tRNA(Thr) + 3 Trp-tRNA(Trp) + 19 Tyr-tRNA(Tyr) + 29 Val-tRNA(Val) -> 1966 H+ + 1966 phosphate + 983 ADP + 983 GDP + 39 tRNA(Ala) + 20 tRNA(Arg) + 18 tRNA(Asn) + 21 tRNA(Asp) + 4 tRNA(Cys) + 19 tRNA(Gln) + 28 tRNA(Glu) + 43 tRNA(Gly) + 14 tRNA(His) + 29 tRNA(Ile) + 44 tRNA(Leu) + 35 tRNA(Lys) + 15 tRNA(Met) + 18 tRNA(Phe) + 25 tRNA(Pro) + 43 tRNA(Ser) + 25 tRNA(Thr) + 3 tRNA(Trp) + 19 tRNA(Tyr) + 29 tRNA(Val) + YBR263W_peptide | cytoplasm | - | - | -
r_YBR265W_peptide_translation | 1286 H2O + 643 ATP + 643 GTP + 25 Ala-tRNA(Ala) + 14 Arg-tRNA(Arg) + 12 Asn-tRNA(Asn) + 16 Asp-tRNA(Asp) + 10 Cys-tRNA(Cys) + 13 Gln-tRNA(Gln) + 22 Glu-tRNA(Glu) + 21 Gly-tRNA(Gly) + 6 His-tRNA(His) + 22 Ile-tRNA(Ile) + 36 Leu-tRNA(Leu) + 20 Lys-tRNA(Lys) + 7 Met-tRNA(Met) + 16 Phe-tRNA(Phe) + 12 Pro-tRNA(Pro) + 17 Ser-tRNA(Ser) + 18 Thr-tRNA(Thr) + 4 Trp-tRNA(Trp) + 12 Tyr-tRNA(Tyr) + 18 Val-tRNA(Val) -> 1286 H+ + 1286 phosphate + 643 ADP + 643 GDP + 25 tRNA(Ala) + 14 tRNA(Arg) + 12 tRNA(Asn) + 16 tRNA(Asp) + 10 tRNA(Cys) + 13 tRNA(Gln) + 22 tRNA(Glu) + 21 tRNA(Gly) + 6 tRNA(His) + 22 tRNA(Ile) + 36 tRNA(Leu) + 20 tRNA(Lys) + 7 tRNA(Met) + 16 tRNA(Phe) + 12 tRNA(Pro) + 17 tRNA(Ser) + 18 tRNA(Thr) + 4 tRNA(Trp) + 12 tRNA(Tyr) + 18 tRNA(Val) + YBR265W_peptide | cytoplasm | - | - | -
r_YBR281C_peptide_translation | 3518 H2O + 1759 ATP + 1759 GTP + 36 Ala-tRNA(Ala) + 25 Arg-tRNA(Arg) + 57 Asn-tRNA(Asn) + 47 Asp-tRNA(Asp) + 11 Cys-tRNA(Cys) + 41 Gln-tRNA(Gln) + 54 Glu-tRNA(Glu) + 57 Gly-tRNA(Gly) + 20 His-tRNA(His) + 73 Ile-tRNA(Ile) + 92 Leu-tRNA(Leu) + 51 Lys-tRNA(Lys) + 9 Met-tRNA(Met) + 35 Phe-tRNA(Phe) + 29 Pro-tRNA(Pro) + 93 Ser-tRNA(Ser) + 53 Thr-tRNA(Thr) + 16 Trp-tRNA(Trp) + 27 Tyr-tRNA(Tyr) + 53 Val-tRNA(Val) -> 3518 H+ + 3518 phosphate + 1759 ADP + 1759 GDP + 36 tRNA(Ala) + 25 tRNA(Arg) + 57 tRNA(Asn) + 47 tRNA(Asp) + 11 tRNA(Cys) + 41 tRNA(Gln) + 54 tRNA(Glu) + 57 tRNA(Gly) + 20 tRNA(His) + 73 tRNA(Ile) + 92 tRNA(Leu) + 51 tRNA(Lys) + 9 tRNA(Met) + 35 tRNA(Phe) + 29 tRNA(Pro) + 93 tRNA(Ser) + 53 tRNA(Thr) + 16 tRNA(Trp) + 27 tRNA(Tyr) + 53 tRNA(Val) + YBR281C_peptide | cytoplasm | - | - | -
r_YBR291C_peptide_translation | 1202 H2O + 601 ATP + 601 GTP + 27 Ala-tRNA(Ala) + 14 Arg-tRNA(Arg) + 8 Asn-tRNA(Asn) + 14 Asp-tRNA(Asp) + 4 Cys-tRNA(Cys) + 7 Gln-tRNA(Gln) + 9 Glu-tRNA(Glu) + 28 Gly-tRNA(Gly) + 2 His-tRNA(His) + 18 Ile-tRNA(Ile) + 30 Leu-tRNA(Leu) + 23 Lys-tRNA(Lys) + 8 Met-tRNA(Met) + 14 Phe-tRNA(Phe) + 11 Pro-tRNA(Pro) + 26 Ser-tRNA(Ser) + 25 Thr-tRNA(Thr) + Trp-tRNA(Trp) + 11 Tyr-tRNA(Tyr) + 20 Val-tRNA(Val) -> 1202 H+ + 1202 phosphate + 601 ADP + 601 GDP + 27 tRNA(Ala) + 14 tRNA(Arg) + 8 tRNA(Asn) + 14 tRNA(Asp) + 4 tRNA(Cys) + 7 tRNA(Gln) + 9 tRNA(Glu) + 28 tRNA(Gly) + 2 tRNA(His) + 18 tRNA(Ile) + 30 tRNA(Leu) + 23 tRNA(Lys) + 8 tRNA(Met) + 14 tRNA(Phe) + 11 tRNA(Pro) + 26 tRNA(Ser) + 25 tRNA(Thr) + tRNA(Trp) + 11 tRNA(Tyr) + 20 tRNA(Val) + YBR291C_peptide | cytoplasm | - | - | -
r_YBR293W_peptide_translation | 1902 H2O + 951 ATP + 951 GTP + 27 Ala-tRNA(Ala) + 16 Arg-tRNA(Arg) + 21 Asn-tRNA(Asn) + 9 Asp-tRNA(Asp) + 8 Cys-tRNA(Cys) + 13 Gln-tRNA(Gln) + 7 Glu-tRNA(Glu) + 39 Gly-tRNA(Gly) + 3 His-tRNA(His) + 49 Ile-tRNA(Ile) + 74 Leu-tRNA(Leu) + 20 Lys-tRNA(Lys) + 11 Met-tRNA(Met) + 33 Phe-tRNA(Phe) + 14 Pro-tRNA(Pro) + 58 Ser-tRNA(Ser) + 31 Thr-tRNA(Thr) + 6 Trp-tRNA(Trp) + 14 Tyr-tRNA(Tyr) + 22 Val-tRNA(Val) -> 1902 H+ + 1902 phosphate + 951 ADP + 951 GDP + 27 tRNA(Ala) + 16 tRNA(Arg) + 21 tRNA(Asn) + 9 tRNA(Asp) + 8 tRNA(Cys) + 13 tRNA(Gln) + 7 tRNA(Glu) + 39 tRNA(Gly) + 3 tRNA(His) + 49 tRNA(Ile) + 74 tRNA(Leu) + 20 tRNA(Lys) + 11 tRNA(Met) + 33 tRNA(Phe) + 14 tRNA(Pro) + 58 tRNA(Ser) + 31 tRNA(Thr) + 6 tRNA(Trp) + 14 tRNA(Tyr) + 22 tRNA(Val) + YBR293W_peptide | cytoplasm | - | - | -
r_YBR294W_peptide_translation | 3442 H2O + 1721 ATP + 1721 GTP + 58 Ala-tRNA(Ala) + 31 Arg-tRNA(Arg) + 41 Asn-tRNA(Asn) + 43 Asp-tRNA(Asp) + 14 Cys-tRNA(Cys) + 18 Gln-tRNA(Gln) + 43 Glu-tRNA(Glu) + 46 Gly-tRNA(Gly) + 15 His-tRNA(His) + 63 Ile-tRNA(Ile) + 75 Leu-tRNA(Leu) + 50 Lys-tRNA(Lys) + 12 Met-tRNA(Met) + 46 Phe-tRNA(Phe) + 39 Pro-tRNA(Pro) + 81 Ser-tRNA(Ser) + 57 Thr-tRNA(Thr) + 16 Trp-tRNA(Trp) + 38 Tyr-tRNA(Tyr) + 74 Val-tRNA(Val) -> 3442 H+ + 3442 phosphate + 1721 ADP + 1721 GDP + 58 tRNA(Ala) + 31 tRNA(Arg) + 41 tRNA(Asn) + 43 tRNA(Asp) + 14 tRNA(Cys) + 18 tRNA(Gln) + 43 tRNA(Glu) + 46 tRNA(Gly) + 15 tRNA(His) + 63 tRNA(Ile) + 75 tRNA(Leu) + 50 tRNA(Lys) + 12 tRNA(Met) + 46 tRNA(Phe) + 39 tRNA(Pro) + 81 tRNA(Ser) + 57 tRNA(Thr) + 16 tRNA(Trp) + 38 tRNA(Tyr) + 74 tRNA(Val) + YBR294W_peptide | cytoplasm | - | - | -
r_YBR295W_peptide_translation | 4870 H2O + 2435 ATP + 2435 GTP + 75 Ala-tRNA(Ala) + 55 Arg-tRNA(Arg) + 51 Asn-tRNA(Asn) + 54 Asp-tRNA(Asp) + 42 Cys-tRNA(Cys) + 31 Gln-tRNA(Gln) + 76 Glu-tRNA(Glu) + 88 Gly-tRNA(Gly) + 29 His-tRNA(His) + 95 Ile-tRNA(Ile) + 96 Leu-tRNA(Leu) + 77 Lys-tRNA(Lys) + 20 Met-tRNA(Met) + 39 Phe-tRNA(Phe) + 34 Pro-tRNA(Pro) + 136 Ser-tRNA(Ser) + 80 Thr-tRNA(Thr) + 6 Trp-tRNA(Trp) + 24 Tyr-tRNA(Tyr) + 109 Val-tRNA(Val) -> 4870 H+ + 4870 phosphate + 2435 ADP + 2435 GDP + 75 tRNA(Ala) + 55 tRNA(Arg) + 51 tRNA(Asn) + 54 tRNA(Asp) + 42 tRNA(Cys) + 31 tRNA(Gln) + 76 tRNA(Glu) + 88 tRNA(Gly) + 29 tRNA(His) + 95 tRNA(Ile) + 96 tRNA(Leu) + 77 tRNA(Lys) + 20 tRNA(Met) + 39 tRNA(Phe) + 34 tRNA(Pro) + 136 tRNA(Ser) + 80 tRNA(Thr) + 6 tRNA(Trp) + 24 tRNA(Tyr) + 109 tRNA(Val) + YBR295W_peptide | cytoplasm | - | - | -
r_YBR296C_peptide_translation | 2302 H2O + 1151 ATP + 1151 GTP + 55 Ala-tRNA(Ala) + 16 Arg-tRNA(Arg) + 26 Asn-tRNA(Asn) + 24 Asp-tRNA(Asp) + 5 Cys-tRNA(Cys) + 15 Gln-tRNA(Gln) + 20 Glu-tRNA(Glu) + 46 Gly-tRNA(Gly) + 7 His-tRNA(His) + 53 Ile-tRNA(Ile) + 53 Leu-tRNA(Leu) + 24 Lys-tRNA(Lys) + 16 Met-tRNA(Met) + 27 Phe-tRNA(Phe) + 18 Pro-tRNA(Pro) + 48 Ser-tRNA(Ser) + 38 Thr-tRNA(Thr) + 18 Trp-tRNA(Trp) + 19 Tyr-tRNA(Tyr) + 47 Val-tRNA(Val) -> 2302 H+ + 2302 phosphate + 1151 ADP + 1151 GDP + 55 tRNA(Ala) + 16 tRNA(Arg) + 26 tRNA(Asn) + 24 tRNA(Asp) + 5 tRNA(Cys) + 15 tRNA(Gln) + 20 tRNA(Glu) + 46 tRNA(Gly) + 7 tRNA(His) + 53 tRNA(Ile) + 53 tRNA(Leu) + 24 tRNA(Lys) + 16 tRNA(Met) + 27 tRNA(Phe) + 18 tRNA(Pro) + 48 tRNA(Ser) + 38 tRNA(Thr) + 18 tRNA(Trp) + 19 tRNA(Tyr) + 47 tRNA(Val) + YBR296C_peptide | cytoplasm | - | - | -
r_YBR298C_peptide_translation | 2462 H2O + 1231 ATP + 1231 GTP + 56 Ala-tRNA(Ala) + 21 Arg-tRNA(Arg) + 25 Asn-tRNA(Asn) + 26 Asp-tRNA(Asp) + 18 Cys-tRNA(Cys) + 18 Gln-tRNA(Gln) + 36 Glu-tRNA(Glu) + 49 Gly-tRNA(Gly) + 3 His-tRNA(His) + 40 Ile-tRNA(Ile) + 62 Leu-tRNA(Leu) + 36 Lys-tRNA(Lys) + 19 Met-tRNA(Met) + 34 Phe-tRNA(Phe) + 21 Pro-tRNA(Pro) + 44 Ser-tRNA(Ser) + 32 Thr-tRNA(Thr) + 16 Trp-tRNA(Trp) + 26 Tyr-tRNA(Tyr) + 33 Val-tRNA(Val) -> 2462 H+ + 2462 phosphate + 1231 ADP + 1231 GDP + 56 tRNA(Ala) + 21 tRNA(Arg) + 25 tRNA(Asn) + 26 tRNA(Asp) + 18 tRNA(Cys) + 18 tRNA(Gln) + 36 tRNA(Glu) + 49 tRNA(Gly) + 3 tRNA(His) + 40 tRNA(Ile) + 62 tRNA(Leu) + 36 tRNA(Lys) + 19 tRNA(Met) + 34 tRNA(Phe) + 21 tRNA(Pro) + 44 tRNA(Ser) + 32 tRNA(Thr) + 16 tRNA(Trp) + 26 tRNA(Tyr) + 33 tRNA(Val) + YBR298C_peptide | cytoplasm | - | - | -
r_YBR299W_peptide_translation | 2342 H2O + 1171 ATP + 1171 GTP + 25 Ala-tRNA(Ala) + 26 Arg-tRNA(Arg) + 29 Asn-tRNA(Asn) + 45 Asp-tRNA(Asp) + 5 Cys-tRNA(Cys) + 17 Gln-tRNA(Gln) + 43 Glu-tRNA(Glu) + 37 Gly-tRNA(Gly) + 14 His-tRNA(His) + 35 Ile-tRNA(Ile) + 38 Leu-tRNA(Leu) + 46 Lys-tRNA(Lys) + 9 Met-tRNA(Met) + 42 Phe-tRNA(Phe) + 28 Pro-tRNA(Pro) + 44 Ser-tRNA(Ser) + 33 Thr-tRNA(Thr) + 20 Trp-tRNA(Trp) + 26 Tyr-tRNA(Tyr) + 23 Val-tRNA(Val) -> 2342 H+ + 2342 phosphate + 1171 ADP + 1171 GDP + 25 tRNA(Ala) + 26 tRNA(Arg) + 29 tRNA(Asn) + 45 tRNA(Asp) + 5 tRNA(Cys) + 17 tRNA(Gln) + 43 tRNA(Glu) + 37 tRNA(Gly) + 14 tRNA(His) + 35 tRNA(Ile) + 38 tRNA(Leu) + 46 tRNA(Lys) + 9 tRNA(Met) + 42 tRNA(Phe) + 28 tRNA(Pro) + 44 tRNA(Ser) + 33 tRNA(Thr) + 20 tRNA(Trp) + 26 tRNA(Tyr) + 23 tRNA(Val) + YBR299W_peptide | cytoplasm | - | - | -
r_YCL004W_peptide_translation | 2090 H2O + 1045 ATP + 1045 GTP + 29 Ala-tRNA(Ala) + 26 Arg-tRNA(Arg) + 32 Asn-tRNA(Asn) + 22 Asp-tRNA(Asp) + 5 Cys-tRNA(Cys) + 24 Gln-tRNA(Gln) + 19 Glu-tRNA(Glu) + 24 Gly-tRNA(Gly) + 8 His-tRNA(His) + 33 Ile-tRNA(Ile) + 64 Leu-tRNA(Leu) + 42 Lys-tRNA(Lys) + 6 Met-tRNA(Met) + 26 Phe-tRNA(Phe) + 26 Pro-tRNA(Pro) + 49 Ser-tRNA(Ser) + 34 Thr-tRNA(Thr) + 7 Trp-tRNA(Trp) + 25 Tyr-tRNA(Tyr) + 21 Val-tRNA(Val) -> 2090 H+ + 2090 phosphate + 1045 ADP + 1045 GDP + 29 tRNA(Ala) + 26 tRNA(Arg) + 32 tRNA(Asn) + 22 tRNA(Asp) + 5 tRNA(Cys) + 24 tRNA(Gln) + 19 tRNA(Glu) + 24 tRNA(Gly) + 8 tRNA(His) + 33 tRNA(Ile) + 64 tRNA(Leu) + 42 tRNA(Lys) + 6 tRNA(Met) + 26 tRNA(Phe) + 26 tRNA(Pro) + 49 tRNA(Ser) + 34 tRNA(Thr) + 7 tRNA(Trp) + 25 tRNA(Tyr) + 21 tRNA(Val) + YCL004W_peptide | cytoplasm | - | - | -
r_YCL005W_A_peptide_translation | 298 H2O + 149 ATP + 149 GTP + 7 Ala-tRNA(Ala) + 4 Arg-tRNA(Arg) + 2 Asn-tRNA(Asn) + Asp-tRNA(Asp) + Cys-tRNA(Cys) + 2 Gln-tRNA(Gln) + 2 Glu-tRNA(Glu) + Gly-tRNA(Gly) + His-tRNA(His) + 4 Ile-tRNA(Ile) + 8 Leu-tRNA(Leu) + Lys-tRNA(Lys) + 7 Met-tRNA(Met) + 6 Phe-tRNA(Phe) + 4 Pro-tRNA(Pro) + 6 Ser-tRNA(Ser) + 4 Thr-tRNA(Thr) + 3 Trp-tRNA(Trp) + Tyr-tRNA(Tyr) + 9 Val-tRNA(Val) -> 298 H+ + 298 phosphate + 149 ADP + 149 GDP + 7 tRNA(Ala) + 4 tRNA(Arg) + 2 tRNA(Asn) + tRNA(Asp) + tRNA(Cys) + 2 tRNA(Gln) + 2 tRNA(Glu) + tRNA(Gly) + tRNA(His) + 4 tRNA(Ile) + 8 tRNA(Leu) + tRNA(Lys) + 7 tRNA(Met) + 6 tRNA(Phe) + 4 tRNA(Pro) + 6 tRNA(Ser) + 4 tRNA(Thr) + 3 tRNA(Trp) + tRNA(Tyr) + 9 tRNA(Val) + YCL005W_A_peptide | cytoplasm | - | - | -
r_YCL009C_peptide_translation | 1242 H2O + 621 ATP + 621 GTP + 25 Ala-tRNA(Ala) + 21 Arg-tRNA(Arg) + 13 Asn-tRNA(Asn) + 13 Asp-tRNA(Asp) + 6 Cys-tRNA(Cys) + 12 Gln-tRNA(Gln) + 23 Glu-tRNA(Glu) + 13 Gly-tRNA(Gly) + 10 His-tRNA(His) + 16 Ile-tRNA(Ile) + 34 Leu-tRNA(Leu) + 10 Lys-tRNA(Lys) + 8 Met-tRNA(Met) + 6 Phe-tRNA(Phe) + 17 Pro-tRNA(Pro) + 31 Ser-tRNA(Ser) + 20 Thr-tRNA(Thr) + Trp-tRNA(Trp) + 5 Tyr-tRNA(Tyr) + 26 Val-tRNA(Val) -> 1242 H+ + 1242 phosphate + 621 ADP + 621 GDP + 25 tRNA(Ala) + 21 tRNA(Arg) + 13 tRNA(Asn) + 13 tRNA(Asp) + 6 tRNA(Cys) + 12 tRNA(Gln) + 23 tRNA(Glu) + 13 tRNA(Gly) + 10 tRNA(His) + 16 tRNA(Ile) + 34 tRNA(Leu) + 10 tRNA(Lys) + 8 tRNA(Met) + 6 tRNA(Phe) + 17 tRNA(Pro) + 31 tRNA(Ser) + 20 tRNA(Thr) + tRNA(Trp) + 5 tRNA(Tyr) + 26 tRNA(Val) + YCL009C_peptide | cytoplasm | - | - | -
r_YCL017C_peptide_translation | 1994 H2O + 997 ATP + 997 GTP + 50 Ala-tRNA(Ala) + 29 Arg-tRNA(Arg) + 20 Asn-tRNA(Asn) + 26 Asp-tRNA(Asp) + 6 Cys-tRNA(Cys) + 11 Gln-tRNA(Gln) + 29 Glu-tRNA(Glu) + 35 Gly-tRNA(Gly) + 16 His-tRNA(His) + 29 Ile-tRNA(Ile) + 42 Leu-tRNA(Leu) + 29 Lys-tRNA(Lys) + 14 Met-tRNA(Met) + 15 Phe-tRNA(Phe) + 21 Pro-tRNA(Pro) + 40 Ser-tRNA(Ser) + 33 Thr-tRNA(Thr) + 3 Trp-tRNA(Trp) + 17 Tyr-tRNA(Tyr) + 33 Val-tRNA(Val) -> 1994 H+ + 1994 phosphate + 997 ADP + 997 GDP + 50 tRNA(Ala) + 29 tRNA(Arg) + 20 tRNA(Asn) + 26 tRNA(Asp) + 6 tRNA(Cys) + 11 tRNA(Gln) + 29 tRNA(Glu) + 35 tRNA(Gly) + 16 tRNA(His) + 29 tRNA(Ile) + 42 tRNA(Leu) + 29 tRNA(Lys) + 14 tRNA(Met) + 15 tRNA(Phe) + 21 tRNA(Pro) + 40 tRNA(Ser) + 33 tRNA(Thr) + 3 tRNA(Trp) + 17 tRNA(Tyr) + 33 tRNA(Val) + YCL017C_peptide | cytoplasm | - | - | -
r_YCL018W_peptide_translation | 1462 H2O + 731 ATP + 731 GTP + 37 Ala-tRNA(Ala) + 11 Arg-tRNA(Arg) + 14 Asn-tRNA(Asn) + 23 Asp-tRNA(Asp) + 2 Cys-tRNA(Cys) + 9 Gln-tRNA(Gln) + 23 Glu-tRNA(Glu) + 29 Gly-tRNA(Gly) + 6 His-tRNA(His) + 25 Ile-tRNA(Ile) + 40 Leu-tRNA(Leu) + 28 Lys-tRNA(Lys) + 8 Met-tRNA(Met) + 10 Phe-tRNA(Phe) + 23 Pro-tRNA(Pro) + 25 Ser-tRNA(Ser) + 16 Thr-tRNA(Thr) + 4 Trp-tRNA(Trp) + 4 Tyr-tRNA(Tyr) + 28 Val-tRNA(Val) -> 1462 H+ + 1462 phosphate + 731 ADP + 731 GDP + 37 tRNA(Ala) + 11 tRNA(Arg) + 14 tRNA(Asn) + 23 tRNA(Asp) + 2 tRNA(Cys) + 9 tRNA(Gln) + 23 tRNA(Glu) + 29 tRNA(Gly) + 6 tRNA(His) + 25 tRNA(Ile) + 40 tRNA(Leu) + 28 tRNA(Lys) + 8 tRNA(Met) + 10 tRNA(Phe) + 23 tRNA(Pro) + 25 tRNA(Ser) + 16 tRNA(Thr) + 4 tRNA(Trp) + 4 tRNA(Tyr) + 28 tRNA(Val) + YCL018W_peptide | cytoplasm | - | - | -
r_YCL025C_peptide_translation | 2538 H2O + 1269 ATP + 1269 GTP + 63 Ala-tRNA(Ala) + 24 Arg-tRNA(Arg) + 22 Asn-tRNA(Asn) + 25 Asp-tRNA(Asp) + 11 Cys-tRNA(Cys) + 23 Gln-tRNA(Gln) + 29 Glu-tRNA(Glu) + 56 Gly-tRNA(Gly) + 13 His-tRNA(His) + 52 Ile-tRNA(Ile) + 60 Leu-tRNA(Leu) + 27 Lys-tRNA(Lys) + 16 Met-tRNA(Met) + 40 Phe-tRNA(Phe) + 21 Pro-tRNA(Pro) + 47 Ser-tRNA(Ser) + 30 Thr-tRNA(Thr) + 12 Trp-tRNA(Trp) + 25 Tyr-tRNA(Tyr) + 38 Val-tRNA(Val) -> 2538 H+ + 2538 phosphate + 1269 ADP + 1269 GDP + 63 tRNA(Ala) + 24 tRNA(Arg) + 22 tRNA(Asn) + 25 tRNA(Asp) + 11 tRNA(Cys) + 23 tRNA(Gln) + 29 tRNA(Glu) + 56 tRNA(Gly) + 13 tRNA(His) + 52 tRNA(Ile) + 60 tRNA(Leu) + 27 tRNA(Lys) + 16 tRNA(Met) + 40 tRNA(Phe) + 21 tRNA(Pro) + 47 tRNA(Ser) + 30 tRNA(Thr) + 12 tRNA(Trp) + 25 tRNA(Tyr) + 38 tRNA(Val) + YCL025C_peptide | cytoplasm | - | - | -
r_YCL030C_peptide_translation | 3202 H2O + 1601 ATP + 1601 GTP + 65 Ala-tRNA(Ala) + 24 Arg-tRNA(Arg) + 34 Asn-tRNA(Asn) + 45 Asp-tRNA(Asp) + 11 Cys-tRNA(Cys) + 36 Gln-tRNA(Gln) + 67 Glu-tRNA(Glu) + 52 Gly-tRNA(Gly) + 13 His-tRNA(His) + 44 Ile-tRNA(Ile) + 82 Leu-tRNA(Leu) + 63 Lys-tRNA(Lys) + 15 Met-tRNA(Met) + 27 Phe-tRNA(Phe) + 35 Pro-tRNA(Pro) + 57 Ser-tRNA(Ser) + 33 Thr-tRNA(Thr) + 3 Trp-tRNA(Trp) + 22 Tyr-tRNA(Tyr) + 72 Val-tRNA(Val) -> 3202 H+ + 3202 phosphate + 1601 ADP + 1601 GDP + 65 tRNA(Ala) + 24 tRNA(Arg) + 34 tRNA(Asn) + 45 tRNA(Asp) + 11 tRNA(Cys) + 36 tRNA(Gln) + 67 tRNA(Glu) + 52 tRNA(Gly) + 13 tRNA(His) + 44 tRNA(Ile) + 82 tRNA(Leu) + 63 tRNA(Lys) + 15 tRNA(Met) + 27 tRNA(Phe) + 35 tRNA(Pro) + 57 tRNA(Ser) + 33 tRNA(Thr) + 3 tRNA(Trp) + 22 tRNA(Tyr) + 72 tRNA(Val) + YCL030C_peptide | cytoplasm | - | - | -
r_YCL035C_peptide_translation | 446 H2O + 223 ATP + 223 GTP + 8 Ala-tRNA(Ala) + 3 Arg-tRNA(Arg) + 8 Asn-tRNA(Asn) + 5 Asp-tRNA(Asp) + 2 Cys-tRNA(Cys) + 5 Gln-tRNA(Gln) + 12 Glu-tRNA(Glu) + 6 Gly-tRNA(Gly) + 3 His-tRNA(His) + 9 Ile-tRNA(Ile) + 14 Leu-tRNA(Leu) + 8 Lys-tRNA(Lys) + 3 Met-tRNA(Met) + 2 Phe-tRNA(Phe) + 4 Pro-tRNA(Pro) + 3 Ser-tRNA(Ser) + 5 Thr-tRNA(Thr) + 4 Tyr-tRNA(Tyr) + 7 Val-tRNA(Val) -> 446 H+ + 446 phosphate + 223 ADP + 223 GDP + 8 tRNA(Ala) + 3 tRNA(Arg) + 8 tRNA(Asn) + 5 tRNA(Asp) + 2 tRNA(Cys) + 5 tRNA(Gln) + 12 tRNA(Glu) + 6 tRNA(Gly) + 3 tRNA(His) + 9 tRNA(Ile) + 14 tRNA(Leu) + 8 tRNA(Lys) + 3 tRNA(Met) + 2 tRNA(Phe) + 4 tRNA(Pro) + 3 tRNA(Ser) + 5 tRNA(Thr) + 4 tRNA(Tyr) + 7 tRNA(Val) + YCL035C_peptide | cytoplasm | - | - | -
r_YCL038C_peptide_translation | 2118 H2O + 1059 ATP + 1059 GTP + 29 Ala-tRNA(Ala) + 15 Arg-tRNA(Arg) + 20 Asn-tRNA(Asn) + 22 Asp-tRNA(Asp) + 5 Cys-tRNA(Cys) + 16 Gln-tRNA(Gln) + 14 Glu-tRNA(Glu) + 35 Gly-tRNA(Gly) + 6 His-tRNA(His) + 45 Ile-tRNA(Ile) + 63 Leu-tRNA(Leu) + 25 Lys-tRNA(Lys) + 14 Met-tRNA(Met) + 40 Phe-tRNA(Phe) + 16 Pro-tRNA(Pro) + 62 Ser-tRNA(Ser) + 24 Thr-tRNA(Thr) + 13 Trp-tRNA(Trp) + 18 Tyr-tRNA(Tyr) + 47 Val-tRNA(Val) -> 2118 H+ + 2118 phosphate + 1059 ADP + 1059 GDP + 29 tRNA(Ala) + 15 tRNA(Arg) + 20 tRNA(Asn) + 22 tRNA(Asp) + 5 tRNA(Cys) + 16 tRNA(Gln) + 14 tRNA(Glu) + 35 tRNA(Gly) + 6 tRNA(His) + 45 tRNA(Ile) + 63 tRNA(Leu) + 25 tRNA(Lys) + 14 tRNA(Met) + 40 tRNA(Phe) + 16 tRNA(Pro) + 62 tRNA(Ser) + 24 tRNA(Thr) + 13 tRNA(Trp) + 18 tRNA(Tyr) + 47 tRNA(Val) + YCL038C_peptide | cytoplasm | - | - | -
r_YCL040W_peptide_translation | 2006 H2O + 1003 ATP + 1003 GTP + 31 Ala-tRNA(Ala) + 22 Arg-tRNA(Arg) + 15 Asn-tRNA(Asn) + 32 Asp-tRNA(Asp) + 7 Cys-tRNA(Cys) + 19 Gln-tRNA(Gln) + 33 Glu-tRNA(Glu) + 38 Gly-tRNA(Gly) + 15 His-tRNA(His) + 27 Ile-tRNA(Ile) + 59 Leu-tRNA(Leu) + 32 Lys-tRNA(Lys) + 15 Met-tRNA(Met) + 19 Phe-tRNA(Phe) + 22 Pro-tRNA(Pro) + 33 Ser-tRNA(Ser) + 36 Thr-tRNA(Thr) + 2 Trp-tRNA(Trp) + 13 Tyr-tRNA(Tyr) + 31 Val-tRNA(Val) -> 2006 H+ + 2006 phosphate + 1003 ADP + 1003 GDP + 31 tRNA(Ala) + 22 tRNA(Arg) + 15 tRNA(Asn) + 32 tRNA(Asp) + 7 tRNA(Cys) + 19 tRNA(Gln) + 33 tRNA(Glu) + 38 tRNA(Gly) + 15 tRNA(His) + 27 tRNA(Ile) + 59 tRNA(Leu) + 32 tRNA(Lys) + 15 tRNA(Met) + 19 tRNA(Phe) + 22 tRNA(Pro) + 33 tRNA(Ser) + 36 tRNA(Thr) + 2 tRNA(Trp) + 13 tRNA(Tyr) + 31 tRNA(Val) + YCL040W_peptide | cytoplasm | - | - | -
r_YCL043C_peptide_translation | 2094 H2O + 1047 ATP + 1047 GTP + 54 Ala-tRNA(Ala) + 7 Arg-tRNA(Arg) + 25 Asn-tRNA(Asn) + 45 Asp-tRNA(Asp) + 6 Cys-tRNA(Cys) + 19 Gln-tRNA(Gln) + 48 Glu-tRNA(Glu) + 24 Gly-tRNA(Gly) + 11 His-tRNA(His) + 25 Ile-tRNA(Ile) + 46 Leu-tRNA(Leu) + 35 Lys-tRNA(Lys) + 10 Met-tRNA(Met) + 30 Phe-tRNA(Phe) + 22 Pro-tRNA(Pro) + 35 Ser-tRNA(Ser) + 15 Thr-tRNA(Thr) + 4 Trp-tRNA(Trp) + 22 Tyr-tRNA(Tyr) + 40 Val-tRNA(Val) -> 2094 H+ + 2094 phosphate + 1047 ADP + 1047 GDP + 54 tRNA(Ala) + 7 tRNA(Arg) + 25 tRNA(Asn) + 45 tRNA(Asp) + 6 tRNA(Cys) + 19 tRNA(Gln) + 48 tRNA(Glu) + 24 tRNA(Gly) + 11 tRNA(His) + 25 tRNA(Ile) + 46 tRNA(Leu) + 35 tRNA(Lys) + 10 tRNA(Met) + 30 tRNA(Phe) + 22 tRNA(Pro) + 35 tRNA(Ser) + 15 tRNA(Thr) + 4 tRNA(Trp) + 22 tRNA(Tyr) + 40 tRNA(Val) + YCL043C_peptide | cytoplasm | - | - | -
r_YCL047C_peptide_translation | 1038 H2O + 519 ATP + 519 GTP + 12 Ala-tRNA(Ala) + 10 Arg-tRNA(Arg) + 11 Asn-tRNA(Asn) + 16 Asp-tRNA(Asp) + 6 Cys-tRNA(Cys) + 13 Gln-tRNA(Gln) + 14 Glu-tRNA(Glu) + 10 Gly-tRNA(Gly) + 8 His-tRNA(His) + 14 Ile-tRNA(Ile) + 34 Leu-tRNA(Leu) + 22 Lys-tRNA(Lys) + 7 Met-tRNA(Met) + 17 Phe-tRNA(Phe) + 12 Pro-tRNA(Pro) + 21 Ser-tRNA(Ser) + 7 Thr-tRNA(Thr) + Trp-tRNA(Trp) + 9 Tyr-tRNA(Tyr) + 15 Val-tRNA(Val) -> 1038 H+ + 1038 phosphate + 519 ADP + 519 GDP + 12 tRNA(Ala) + 10 tRNA(Arg) + 11 tRNA(Asn) + 16 tRNA(Asp) + 6 tRNA(Cys) + 13 tRNA(Gln) + 14 tRNA(Glu) + 10 tRNA(Gly) + 8 tRNA(His) + 14 tRNA(Ile) + 34 tRNA(Leu) + 22 tRNA(Lys) + 7 tRNA(Met) + 17 tRNA(Phe) + 12 tRNA(Pro) + 21 tRNA(Ser) + 7 tRNA(Thr) + tRNA(Trp) + 9 tRNA(Tyr) + 15 tRNA(Val) + YCL047C_peptide | cytoplasm | - | - | -
r_YCL050C_peptide_translation | 1290 H2O + 645 ATP + 645 GTP + 14 Ala-tRNA(Ala) + 5 Arg-tRNA(Arg) + 18 Asn-tRNA(Asn) + 19 Asp-tRNA(Asp) + 6 Cys-tRNA(Cys) + 11 Gln-tRNA(Gln) + 29 Glu-tRNA(Glu) + 14 Gly-tRNA(Gly) + 8 His-tRNA(His) + 17 Ile-tRNA(Ile) + 36 Leu-tRNA(Leu) + 26 Lys-tRNA(Lys) + 11 Met-tRNA(Met) + 17 Phe-tRNA(Phe) + 23 Pro-tRNA(Pro) + 21 Ser-tRNA(Ser) + 23 Thr-tRNA(Thr) + 2 Trp-tRNA(Trp) + 11 Tyr-tRNA(Tyr) + 11 Val-tRNA(Val) -> 1290 H+ + 1290 phosphate + 645 ADP + 645 GDP + 14 tRNA(Ala) + 5 tRNA(Arg) + 18 tRNA(Asn) + 19 tRNA(Asp) + 6 tRNA(Cys) + 11 tRNA(Gln) + 29 tRNA(Glu) + 14 tRNA(Gly) + 8 tRNA(His) + 17 tRNA(Ile) + 36 tRNA(Leu) + 26 tRNA(Lys) + 11 tRNA(Met) + 17 tRNA(Phe) + 23 tRNA(Pro) + 21 tRNA(Ser) + 23 tRNA(Thr) + 2 tRNA(Trp) + 11 tRNA(Tyr) + 11 tRNA(Val) + YCL050C_peptide | cytoplasm | - | - | -
r_YCL052C_peptide_translation | 1670 H2O + 835 ATP + 835 GTP + 10 Ala-tRNA(Ala) + 24 Arg-tRNA(Arg) + 21 Asn-tRNA(Asn) + 30 Asp-tRNA(Asp) + 5 Cys-tRNA(Cys) + 11 Gln-tRNA(Gln) + 32 Glu-tRNA(Glu) + 22 Gly-tRNA(Gly) + 10 His-tRNA(His) + 25 Ile-tRNA(Ile) + 45 Leu-tRNA(Leu) + 26 Lys-tRNA(Lys) + 9 Met-tRNA(Met) + 20 Phe-tRNA(Phe) + 20 Pro-tRNA(Pro) + 33 Ser-tRNA(Ser) + 28 Thr-tRNA(Thr) + 5 Trp-tRNA(Trp) + 16 Tyr-tRNA(Tyr) + 25 Val-tRNA(Val) -> 1670 H+ + 1670 phosphate + 835 ADP + 835 GDP + 10 tRNA(Ala) + 24 tRNA(Arg) + 21 tRNA(Asn) + 30 tRNA(Asp) + 5 tRNA(Cys) + 11 tRNA(Gln) + 32 tRNA(Glu) + 22 tRNA(Gly) + 10 tRNA(His) + 25 tRNA(Ile) + 45 tRNA(Leu) + 26 tRNA(Lys) + 9 tRNA(Met) + 20 tRNA(Phe) + 20 tRNA(Pro) + 33 tRNA(Ser) + 28 tRNA(Thr) + 5 tRNA(Trp) + 16 tRNA(Tyr) + 25 tRNA(Val) + YCL052C_peptide | cytoplasm | - | - | -
r_YCL064C_peptide_translation | 1446 H2O + 723 ATP + 723 GTP + 27 Ala-tRNA(Ala) + 12 Arg-tRNA(Arg) + 20 Asn-tRNA(Asn) + 17 Asp-tRNA(Asp) + 8 Cys-tRNA(Cys) + 15 Gln-tRNA(Gln) + 16 Glu-tRNA(Glu) + 28 Gly-tRNA(Gly) + 6 His-tRNA(His) + 35 Ile-tRNA(Ile) + 23 Leu-tRNA(Leu) + 29 Lys-tRNA(Lys) + 8 Met-tRNA(Met) + 15 Phe-tRNA(Phe) + 14 Pro-tRNA(Pro) + 27 Ser-tRNA(Ser) + 20 Thr-tRNA(Thr) + 2 Trp-tRNA(Trp) + 10 Tyr-tRNA(Tyr) + 29 Val-tRNA(Val) -> 1446 H+ + 1446 phosphate + 723 ADP + 723 GDP + 27 tRNA(Ala) + 12 tRNA(Arg) + 20 tRNA(Asn) + 17 tRNA(Asp) + 8 tRNA(Cys) + 15 tRNA(Gln) + 16 tRNA(Glu) + 28 tRNA(Gly) + 6 tRNA(His) + 35 tRNA(Ile) + 23 tRNA(Leu) + 29 tRNA(Lys) + 8 tRNA(Met) + 15 tRNA(Phe) + 14 tRNA(Pro) + 27 tRNA(Ser) + 20 tRNA(Thr) + 2 tRNA(Trp) + 10 tRNA(Tyr) + 29 tRNA(Val) + YCL064C_peptide | cytoplasm | - | - | -
r_YCL069W_peptide_translation | 1838 H2O + 919 ATP + 919 GTP + 30 Ala-tRNA(Ala) + 12 Arg-tRNA(Arg) + 20 Asn-tRNA(Asn) + 15 Asp-tRNA(Asp) + 7 Cys-tRNA(Cys) + 13 Gln-tRNA(Gln) + 10 Glu-tRNA(Glu) + 42 Gly-tRNA(Gly) + 6 His-tRNA(His) + 43 Ile-tRNA(Ile) + 58 Leu-tRNA(Leu) + 24 Lys-tRNA(Lys) + 15 Met-tRNA(Met) + 39 Phe-tRNA(Phe) + 14 Pro-tRNA(Pro) + 34 Ser-tRNA(Ser) + 28 Thr-tRNA(Thr) + 5 Trp-tRNA(Trp) + 12 Tyr-tRNA(Tyr) + 32 Val-tRNA(Val) -> 1838 H+ + 1838 phosphate + 919 ADP + 919 GDP + 30 tRNA(Ala) + 12 tRNA(Arg) + 20 tRNA(Asn) + 15 tRNA(Asp) + 7 tRNA(Cys) + 13 tRNA(Gln) + 10 tRNA(Glu) + 42 tRNA(Gly) + 6 tRNA(His) + 43 tRNA(Ile) + 58 tRNA(Leu) + 24 tRNA(Lys) + 15 tRNA(Met) + 39 tRNA(Phe) + 14 tRNA(Pro) + 34 tRNA(Ser) + 28 tRNA(Thr) + 5 tRNA(Trp) + 12 tRNA(Tyr) + 32 tRNA(Val) + YCL069W_peptide | cytoplasm | - | - | -
r_YCR005C_peptide_translation | 1846 H2O + 923 ATP + 923 GTP + 32 Ala-tRNA(Ala) + 18 Arg-tRNA(Arg) + 18 Asn-tRNA(Asn) + 28 Asp-tRNA(Asp) + 17 Gln-tRNA(Gln) + 30 Glu-tRNA(Glu) + 32 Gly-tRNA(Gly) + 13 His-tRNA(His) + 21 Ile-tRNA(Ile) + 53 Leu-tRNA(Leu) + 32 Lys-tRNA(Lys) + 9 Met-tRNA(Met) + 16 Phe-tRNA(Phe) + 22 Pro-tRNA(Pro) + 42 Ser-tRNA(Ser) + 18 Thr-tRNA(Thr) + 6 Trp-tRNA(Trp) + 22 Tyr-tRNA(Tyr) + 32 Val-tRNA(Val) -> 1846 H+ + 1846 phosphate + 923 ADP + 923 GDP + 32 tRNA(Ala) + 18 tRNA(Arg) + 18 tRNA(Asn) + 28 tRNA(Asp) + 17 tRNA(Gln) + 30 tRNA(Glu) + 32 tRNA(Gly) + 13 tRNA(His) + 21 tRNA(Ile) + 53 tRNA(Leu) + 32 tRNA(Lys) + 9 tRNA(Met) + 16 tRNA(Phe) + 22 tRNA(Pro) + 42 tRNA(Ser) + 18 tRNA(Thr) + 6 tRNA(Trp) + 22 tRNA(Tyr) + 32 tRNA(Val) + YCR005C_peptide | cytoplasm | - | - | -
r_YCR010C_peptide_translation | 1138 H2O + 569 ATP + 569 GTP + 30 Ala-tRNA(Ala) + 7 Arg-tRNA(Arg) + 17 Asn-tRNA(Asn) + 10 Asp-tRNA(Asp) + 3 Cys-tRNA(Cys) + 6 Gln-tRNA(Gln) + 11 Glu-tRNA(Glu) + 30 Gly-tRNA(Gly) + 4 His-tRNA(His) + 14 Ile-tRNA(Ile) + 33 Leu-tRNA(Leu) + 7 Lys-tRNA(Lys) + 6 Met-tRNA(Met) + 23 Phe-tRNA(Phe) + 12 Pro-tRNA(Pro) + 16 Ser-tRNA(Ser) + 17 Thr-tRNA(Thr) + 5 Trp-tRNA(Trp) + 14 Tyr-tRNA(Tyr) + 19 Val-tRNA(Val) -> 1138 H+ + 1138 phosphate + 569 ADP + 569 GDP + 30 tRNA(Ala) + 7 tRNA(Arg) + 17 tRNA(Asn) + 10 tRNA(Asp) + 3 tRNA(Cys) + 6 tRNA(Gln) + 11 tRNA(Glu) + 30 tRNA(Gly) + 4 tRNA(His) + 14 tRNA(Ile) + 33 tRNA(Leu) + 7 tRNA(Lys) + 6 tRNA(Met) + 23 tRNA(Phe) + 12 tRNA(Pro) + 16 tRNA(Ser) + 17 tRNA(Thr) + 5 tRNA(Trp) + 14 tRNA(Tyr) + 19 tRNA(Val) + YCR010C_peptide | cytoplasm | - | - | -
r_YCR011C_peptide_translation | 4202 H2O + 2101 ATP + 2101 GTP + 42 Ala-tRNA(Ala) + 39 Arg-tRNA(Arg) + 64 Asn-tRNA(Asn) + 65 Asp-tRNA(Asp) + 33 Cys-tRNA(Cys) + 29 Gln-tRNA(Gln) + 61 Glu-tRNA(Glu) + 73 Gly-tRNA(Gly) + 10 His-tRNA(His) + 82 Ile-tRNA(Ile) + 123 Leu-tRNA(Leu) + 59 Lys-tRNA(Lys) + 18 Met-tRNA(Met) + 63 Phe-tRNA(Phe) + 38 Pro-tRNA(Pro) + 88 Ser-tRNA(Ser) + 58 Thr-tRNA(Thr) + 5 Trp-tRNA(Trp) + 39 Tyr-tRNA(Tyr) + 61 Val-tRNA(Val) -> 4202 H+ + 4202 phosphate + 2101 ADP + 2101 GDP + 42 tRNA(Ala) + 39 tRNA(Arg) + 64 tRNA(Asn) + 65 tRNA(Asp) + 33 tRNA(Cys) + 29 tRNA(Gln) + 61 tRNA(Glu) + 73 tRNA(Gly) + 10 tRNA(His) + 82 tRNA(Ile) + 123 tRNA(Leu) + 59 tRNA(Lys) + 18 tRNA(Met) + 63 tRNA(Phe) + 38 tRNA(Pro) + 88 tRNA(Ser) + 58 tRNA(Thr) + 5 tRNA(Trp) + 39 tRNA(Tyr) + 61 tRNA(Val) + YCR011C_peptide | cytoplasm | - | - | -
r_YCR012W_peptide_translation | 1670 H2O + 835 ATP + 835 GTP + 43 Ala-tRNA(Ala) + 13 Arg-tRNA(Arg) + 14 Asn-tRNA(Asn) + 26 Asp-tRNA(Asp) + Cys-tRNA(Cys) + 8 Gln-tRNA(Gln) + 29 Glu-tRNA(Glu) + 37 Gly-tRNA(Gly) + 8 His-tRNA(His) + 23 Ile-tRNA(Ile) + 41 Leu-tRNA(Leu) + 42 Lys-tRNA(Lys) + 5 Met-tRNA(Met) + 19 Phe-tRNA(Phe) + 17 Pro-tRNA(Pro) + 26 Ser-tRNA(Ser) + 18 Thr-tRNA(Thr) + 2 Trp-tRNA(Trp) + 7 Tyr-tRNA(Tyr) + 38 Val-tRNA(Val) -> 1670 H+ + 1670 phosphate + 835 ADP + 835 GDP + 43 tRNA(Ala) + 13 tRNA(Arg) + 14 tRNA(Asn) + 26 tRNA(Asp) + tRNA(Cys) + 8 tRNA(Gln) + 29 tRNA(Glu) + 37 tRNA(Gly) + 8 tRNA(His) + 23 tRNA(Ile) + 41 tRNA(Leu) + 42 tRNA(Lys) + 5 tRNA(Met) + 19 tRNA(Phe) + 17 tRNA(Pro) + 26 tRNA(Ser) + 18 tRNA(Thr) + 2 tRNA(Trp) + 7 tRNA(Tyr) + 38 tRNA(Val) + YCR012W_peptide | cytoplasm | - | - | -